Pathway: Glycerolipid metabolism - Mycobacterium tuberculosis Erdman = ATCC 35801
KEGG pathway mtn00561
Organism: Mycobacterium tuberculosis Erdman = ATCC 35801 (Prokaryotes > Bacteria > Actinomycetota > Mycobacterium)
Genes are placed on KEGG's reference pathway by orthology. The organism may not use every step.
Class: Metabolism > Lipid metabolism

## Acylglycerol degradation (module M00098, complete in this genome)
1) Triacylglycerol => 1,2-Diacyl-sn-glycerol. Triacylglycerol + H2O <=> 1,2-Diacyl-sn-glycerol + Fatty acid (R02250, EC 3.1.1.3). Catalysed by triacylglycerol lipase: lipY (ERDMAN_3389).
2) 1,2-Diacyl-sn-glycerol => 1-Acylglycerol. 1,2-Diacyl-sn-glycerol + H2O <=> 1-Acylglycerol + Fatty acid (R02687, EC 3.1.1.3). Catalysed by triacylglycerol lipase: lipY.
3) 1-Acylglycerol => Glycerol. 1-Acylglycerol + H2O <=> Glycerol + Fatty acid (R01351, EC 3.1.1.23). Catalysed by acylglycerol lipase: ERDMAN_0208.

## Further reactions
  sn-Glycerol 3-phosphate => 1-Acyl-sn-glycerol 3-phosphate. sn-Glycerol 3-phosphate + Acyl-CoA <=> 1-Acyl-sn-glycerol 3-phosphate + CoA (R00851, EC 2.3.1.15). Catalysed by glycerol-3-phosphate O-acyltransferase: plsB2 (ERDMAN_2727), plsB1 (ERDMAN_1726).
  1-Acyl-sn-glycerol 3-phosphate => Phosphatidate. Phosphatidate + CoA <=> 1-Acyl-sn-glycerol 3-phosphate + Acyl-CoA (R02241, EC 2.3.1.51). Catalysed by 1-acyl-sn-glycerol-3-phosphate acyltransferase: ERDMAN_2399.
  1,2-Diacyl-sn-glycerol => Triacylglycerol. Triacylglycerol + CoA <=> 1,2-Diacyl-sn-glycerol + Acyl-CoA (R02251, EC 2.3.1.20). Catalysed by wax synthase / diacylglycerol O-acyltransferase: tgs1 (ERDMAN_3430), ERDMAN_1945, ERDMAN_4092, ERDMAN_3379, ERDMAN_2500, ERDMAN_0248, ERDMAN_4099, ERDMAN_3378, ERDMAN_3819, ERDMAN_1584, ERDMAN_0990, ERDMAN_2729, ERDMAN_3693, ERDMAN_3547; diacylglycerol O-acyltransferase / trehalose O-mycolyltransferase / mycolyltransferase Ag85: fbpC (ERDMAN_0150), fbpA (ERDMAN_4170), fbpB (ERDMAN_2078).
  sn-Glycerol 3-phosphate => Glycerol. sn-Glycerol 3-phosphate + H2O <=> Glycerol + Orthophosphate (R00841, EC 3.1.3.21). Catalysed by glycerol-1-phosphatase: ERDMAN_1859.
  Glycerol => sn-Glycerol 3-phosphate. ATP + Glycerol <=> ADP + sn-Glycerol 3-phosphate (R00847, EC 2.7.1.30). Catalysed by glycerol kinase: glpK (ERDMAN_4048).
  1,2-Diacyl-sn-glycerol => Phosphatidate. ATP + 1,2-Diacyl-sn-glycerol <=> ADP + Phosphatidate (R02240, EC 2.7.1.107). Catalysed by diacylglycerol kinase (ATP): ERDMAN_2477.
  D-Glyceraldehyde <=> D-Glycerate. D-Glyceraldehyde + NAD+ + H2O <=> D-Glycerate + NADH + H+ (R01752, EC 1.2.1.3). Catalysed by aldehyde dehydrogenase (NAD+): ERDMAN_0169, ERDMAN_0250, aldA (ERDMAN_0850).
  D-Glycerate => 2-Phospho-D-glycerate. D-Glycerate + ATP <=> 2-Phospho-D-glycerate + ADP (R08572, EC 2.7.1.165). Catalysed by glycerate 2-kinase: ERDMAN_2423.
  Glycerol <=> D-Glyceraldehyde. Glycerol + NADP+ <=> D-Glyceraldehyde + NADPH + H+ (R01041, EC 1.1.1.2). Catalysed by alcohol dehydrogenase (NADP+): adhC (ERDMAN_3333).

## Modules complete in this genome
  Acylglycerol degradation (M00098)
